# Microbial metabolism in diverse environments - Epilithonimonas zeae (part 1 of 2)
KEGG pathway eze01120
Organism: Epilithonimonas zeae (Prokaryotes > Bacteria > Bacteroidota > Epilithonimonas)
Genes are placed on KEGG's reference pathway by orthology. The organism may not use every step.
Class: Pathway map

Pentose phosphate pathway (Pentose phosphate cycle) (module M00004, complete in this genome)
1. beta-D-Glucose 6-phosphate <=> D-Glucono-1,5-lactone 6-phosphate. beta-D-Glucose 6-phosphate + NADP+ <=> D-Glucono-1,5-lactone 6-phosphate + NADPH + H+ (R02736, EC 1.1.1.363, 1.1.1.49). Catalysed by glucose-6-phosphate 1-dehydrogenase: KI430_05525. Alternatively: beta-D-Glucose 6-phosphate + NAD+ <=> D-Glucono-1,5-lactone 6-phosphate + NADH + H+ (R10907, EC 1.1.1.363). Catalysed by glucose-6-phosphate 1-dehydrogenase: KI430_05525.
2. D-Glucono-1,5-lactone 6-phosphate <=> 6-Phospho-D-gluconate. D-Glucono-1,5-lactone 6-phosphate + H2O <=> 6-Phospho-D-gluconate (R02035, EC 3.1.1.31). Catalysed by 6-phosphogluconolactonase: pgl (KI430_05520); 6-phosphogluconolactonase: KI430_05475, KI430_05485.
3. 6-Phospho-D-gluconate <=> D-Ribulose 5-phosphate. 6-Phospho-D-gluconate + NADP+ <=> D-Ribulose 5-phosphate + CO2 + NADPH + H+ (R01528, EC 1.1.1.44). Catalysed by 6-phosphogluconate dehydrogenase: gndA (KI430_05530). Alternatively: 6-Phospho-D-gluconate + NAD+ <=> D-Ribulose 5-phosphate + CO2 + NADH + H+ (R10221, EC 1.1.1.343). Catalysed by 6-phosphogluconate dehydrogenase: gndA.
4. D-Ribulose 5-phosphate <=> D-Xylulose 5-phosphate (R01529, EC 5.1.3.1). Catalysed by ribulose-phosphate 3-epimerase: KI430_06605.
5. From the product of step 3: D-Ribulose 5-phosphate <=> D-Ribose 5-phosphate. D-Ribose 5-phosphate <=> D-Ribulose 5-phosphate (R01056, EC 5.3.1.6). Catalysed by ribose 5-phosphate isomerase B: rpiB (KI430_12940).
6. D-Ribose 5-phosphate + D-Xylulose 5-phosphate <=> Sedoheptulose 7-phosphate + D-Glyceraldehyde 3-phosphate. Sedoheptulose 7-phosphate + D-Glyceraldehyde 3-phosphate <=> D-Ribose 5-phosphate + D-Xylulose 5-phosphate (R01641, EC 2.2.1.1). Catalysed by transketolase: KI430_00320, KI430_00325, KI430_09015, KI430_09020.
7. Sedoheptulose 7-phosphate + D-Glyceraldehyde 3-phosphate <=> D-Erythrose 4-phosphate + D-Fructose 6-phosphate (R08575, EC 2.2.1.2). Catalysed by transaldolase: fsa (KI430_00315), fsa (KI430_01660).
8. D-Erythrose 4-phosphate + D-Xylulose 5-phosphate <=> D-Fructose 6-phosphate + D-Glyceraldehyde 3-phosphate. D-Fructose 6-phosphate + D-Glyceraldehyde 3-phosphate <=> D-Erythrose 4-phosphate + D-Xylulose 5-phosphate (R01067, EC 2.2.1.1). Catalysed by transketolase: KI430_00320, KI430_00325, KI430_09015, KI430_09020.
9. D-Fructose 6-phosphate <=> alpha-D-Glucose 6-phosphate. alpha-D-Glucose 6-phosphate <=> D-Fructose 6-phosphate (R13199, EC 5.3.1.9). Catalysed by glucose-6-phosphate isomerase: pgi (KI430_12705).
10. alpha-D-Glucose 6-phosphate <=> beta-D-Glucose 6-phosphate (R02739, EC 5.3.1.9). Catalysed by glucose-6-phosphate isomerase: pgi.

Galacturonate degradation, bacteria, galacturonate => pyruvate + glyceraldehyde-3P (module M00631, complete in this genome)
1. D-Galacturonate <=> D-Tagaturonate (R01983, EC 5.3.1.12). Catalysed by glucuronate isomerase: uxaC (KI430_00150), uxaC (KI430_01245).
2. D-Tagaturonate <=> D-Altronate. D-Altronate + NAD+ <=> D-Tagaturonate + NADH + H+ (R02555, EC 1.1.1.58). Catalysed by tagaturonate reductase: KI430_01215.
3. D-Altronate <=> 2-Dehydro-3-deoxy-D-gluconate. D-Altronate <=> 2-Dehydro-3-deoxy-D-gluconate + H2O (R01540, EC 4.2.1.7). Catalysed by altronate hydrolase: KI430_01210.
4. 2-Dehydro-3-deoxy-D-gluconate <=> 2-Dehydro-3-deoxy-6-phospho-D-gluconate. ATP + 2-Dehydro-3-deoxy-D-gluconate <=> ADP + 2-Dehydro-3-deoxy-6-phospho-D-gluconate (R01541, EC 2.7.1.45). Catalysed by 2-dehydro-3-deoxygluconokinase: KI430_00155, KI430_01235.
5. 2-Dehydro-3-deoxy-6-phospho-D-gluconate <=> Pyruvate + D-Glyceraldehyde 3-phosphate. 2-Dehydro-3-deoxy-6-phospho-D-gluconate <=> D-Glyceraldehyde 3-phosphate + Pyruvate (R05605, EC 4.1.2.14). Catalysed by 2-dehydro-3-deoxyphosphogluconate aldolase / (4S)-4-hydroxy-2-oxoglutarate aldolase: KI430_00160, KI430_01225.

CAM (Crassulacean acid metabolism), dark (module M00168, complete in this genome)
1. Phosphoenolpyruvate + CO2 <=> Oxaloacetate. Orthophosphate + Oxaloacetate <=> H2O + Phosphoenolpyruvate + CO2 (R00345, EC 4.1.1.31). Catalysed by phosphoenolpyruvate carboxylase: KI430_01505.
2. Oxaloacetate <=> (S)-Malate. (S)-Malate + NAD+ <=> Oxaloacetate + NADH + H+ (R00342, EC 1.1.1.37). Catalysed by malate dehydrogenase: KI430_07330.

Reductive pentose phosphate cycle (Calvin cycle) (module M00165, partly present)
1. CO2 + D-Ribulose 1,5-bisphosphate <=> 3-Phospho-D-glycerate. Reaction R00024. No gene is listed for this step.
2. 3-Phospho-D-glycerate <=> 3-Phospho-D-glyceroyl phosphate. ATP + 3-Phospho-D-glycerate <=> ADP + 3-Phospho-D-glyceroyl phosphate (R01512, EC 2.7.2.3). Catalysed by phosphoglycerate kinase: KI430_12935.
3. 3-Phospho-D-glyceroyl phosphate <=> D-Glyceraldehyde 3-phosphate. D-Glyceraldehyde 3-phosphate + Orthophosphate + NAD+ <=> 3-Phospho-D-glyceroyl phosphate + NADH + H+ (R01061, EC 1.2.1.12). Catalysed by glyceraldehyde 3-phosphate dehydrogenase (phosphorylating): gap (KI430_07340).
4. D-Glyceraldehyde 3-phosphate <=> Glycerone phosphate (R01015, EC 5.3.1.1). Catalysed by triosephosphate isomerase (TIM): tpiA (KI430_03280).
5. D-Glyceraldehyde 3-phosphate + Glycerone phosphate <=> D-Fructose 1,6-bisphosphate. D-Fructose 1,6-bisphosphate <=> Glycerone phosphate + D-Glyceraldehyde 3-phosphate (R01068, EC 4.1.2.13). Catalysed by fructose-bisphosphate aldolase, class II: fbaA (KI430_13400).
6. D-Fructose 1,6-bisphosphate <=> D-Fructose 6-phosphate. D-Fructose 1,6-bisphosphate + H2O <=> D-Fructose 6-phosphate + Orthophosphate (R00762, EC 3.1.3.11). Catalysed by fructose-1,6-bisphosphatase I: fbp (KI430_17485).
7. D-Fructose 6-phosphate + D-Glyceraldehyde 3-phosphate <=> D-Erythrose 4-phosphate + D-Xylulose 5-phosphate. Reaction R01067 (KI430_00320, KI430_00325, KI430_09015, KI430_09020), as in step 8 of module M00004.
8. D-Erythrose 4-phosphate + Glycerone phosphate <=> Sedoheptulose 1,7-bisphosphate. Sedoheptulose 1,7-bisphosphate <=> Glycerone phosphate + D-Erythrose 4-phosphate (R01829, EC 4.1.2.13). Catalysed by fructose-bisphosphate aldolase, class II: fbaA.
9. From the product of step 7: D-Erythrose 4-phosphate + D-Fructose 6-phosphate <=> Sedoheptulose 7-phosphate + D-Glyceraldehyde 3-phosphate. Reaction R08575 (fsa), as in step 7 of module M00004.
10. From the product of step 8: Sedoheptulose 1,7-bisphosphate <=> Sedoheptulose 7-phosphate. Reaction R01845. No gene is listed for this step.
11. Sedoheptulose 7-phosphate + D-Glyceraldehyde 3-phosphate <=> D-Ribose 5-phosphate + D-Xylulose 5-phosphate. Reaction R01641 (KI430_00320, KI430_00325, KI430_09015, KI430_09020), as in step 6 of module M00004.
12. D-Ribose 5-phosphate <=> D-Ribulose 5-phosphate. Reaction R01056 (rpiB), as in step 5 of module M00004.
13. From the product of step 11: D-Xylulose 5-phosphate <=> D-Ribulose 5-phosphate. Reaction R01529 (KI430_06605), as in step 4 of module M00004.
14. D-Ribulose 5-phosphate <=> D-Ribulose 1,5-bisphosphate. Reaction R01523. No gene is listed for this step.

Reductive citrate cycle (Arnon-Buchanan cycle) (module M00173, partly present)
1. Acetyl-CoA <=> Pyruvate. Reaction R01196 or R10866. No gene is listed for this step.
2. Pyruvate <=> Phosphoenolpyruvate. Reaction R00199 or R00206. No gene is listed for this step.
3. Phosphoenolpyruvate <=> Oxaloacetate. Reaction R00345 (KI430_01505), as in step 1 of module M00168.
4. Oxaloacetate <=> (S)-Malate. Reaction R00342 (KI430_07330), as in step 2 of module M00168.
5. (S)-Malate <=> Fumarate. (S)-Malate <=> Fumarate + H2O (R01082, EC 4.2.1.2). Catalysed by fumarate hydratase, class II: fumC (KI430_13525).
6. Fumarate <=> Succinate. Quinone + Succinate <=> Hydroquinone + Fumarate (R02164, EC 1.3.5.1). Catalysed by succinate dehydrogenase flavoprotein subunit: KI430_15590; succinate dehydrogenase iron-sulfur subunit: KI430_15585; succinate dehydrogenase cytochrome b subunit: KI430_15595.
7. Succinate <=> Succinyl-CoA. ATP + Succinate + CoA <=> ADP + Orthophosphate + Succinyl-CoA (R00405, EC 6.2.1.5). Catalysed by succinyl-CoA synthetase alpha subunit: sucD (KI430_07360); succinyl-CoA synthetase beta subunit: sucC (KI430_10325).
8. Succinyl-CoA <=> 2-Oxoglutarate. Reaction R01197. No gene is listed for this step.
9. 2-Oxoglutarate <=> Isocitrate. Isocitrate + NADP+ <=> 2-Oxoglutarate + CO2 + NADPH + H+ (R00267, EC 1.1.1.42). Catalysed by isocitrate dehydrogenase: KI430_03855.
10. Isocitrate <=> cis-Aconitate. Isocitrate <=> cis-Aconitate + H2O (R01900, EC 4.2.1.3). Catalysed by aconitate hydratase 2 / 2-methylisocitrate dehydratase: KI430_10825; aconitate hydratase A / 2-methylisocitrate dehydratase: KI430_10830.
11. cis-Aconitate <=> Citrate. Citrate <=> cis-Aconitate + H2O (R01325, EC 4.2.1.3). Catalysed by aconitate hydratase 2 / 2-methylisocitrate dehydratase: KI430_10825; aconitate hydratase A / 2-methylisocitrate dehydratase: KI430_10830.
12. Citrate <=> (3S)-Citryl-CoA. Reaction R01322. No gene is listed for this step.
13. (3S)-Citryl-CoA <=> Oxaloacetate + Acetyl-CoA. Reaction R00354. No gene is listed for this step.

Phenylacetate degradation, phenylaxetate => acetyl-CoA/succinyl-CoA (module M00878, partly present)
1. Phenylacetic acid <=> Phenylacetyl-CoA. ATP + Phenylacetic acid + CoA <=> AMP + Diphosphate + Phenylacetyl-CoA (R02539, EC 6.2.1.30). Catalysed by phenylacetate-CoA ligase: KI430_11465.
2. Phenylacetyl-CoA <=> 2-(1,2-Epoxy-1,2-dihydrophenyl)acetyl-CoA. Phenylacetyl-CoA + Oxygen + NADPH + H+ <=> 2-(1,2-Epoxy-1,2-dihydrophenyl)acetyl-CoA + H2O + NADP+ (R09838, EC 1.14.13.149). Catalysed by ring-1,2-phenylacetyl-CoA epoxidase subunit PaaA: paaA (KI430_14660); ring-1,2-phenylacetyl-CoA epoxidase subunit PaaB: paaB (KI430_14665); ring-1,2-phenylacetyl-CoA epoxidase subunit PaaC: paaC (KI430_14670); ring-1,2-phenylacetyl-CoA epoxidase subunit PaaD: paaJ (KI430_14675); ring-1,2-phenylacetyl-CoA epoxidase subunit PaaE: KI430_03950, paaK (KI430_14655).
3. 2-(1,2-Epoxy-1,2-dihydrophenyl)acetyl-CoA <=> 2-Oxepin-2(3H)-ylideneacetyl-CoA (R09837, EC 5.3.3.18). Catalysed by 2-(1,2-epoxy-1,2-dihydrophenyl)acetyl-CoA isomerase: KI430_09830.
4. 2-Oxepin-2(3H)-ylideneacetyl-CoA <=> 3-Oxo-5,6-dehydrosuberyl-CoA semialdehyde. 2-Oxepin-2(3H)-ylideneacetyl-CoA + H2O <=> 3-Oxo-5,6-dehydrosuberyl-CoA semialdehyde (R09836, EC 3.3.2.12). Catalysed by oxepin-CoA hydrolase / 3-oxo-5,6-dehydrosuberyl-CoA semialdehyde dehydrogenase: paaZ (KI430_14690).
5. 3-Oxo-5,6-dehydrosuberyl-CoA semialdehyde <=> 3-Oxo-5,6-dehydrosuberyl-CoA. 3-Oxo-5,6-dehydrosuberyl-CoA semialdehyde + NADP+ + H2O <=> 3-Oxo-5,6-dehydrosuberyl-CoA + NADPH + H+ (R09820, EC 1.2.1.91). Catalysed by oxepin-CoA hydrolase / 3-oxo-5,6-dehydrosuberyl-CoA semialdehyde dehydrogenase: paaZ.
6. 3-Oxo-5,6-dehydrosuberyl-CoA <=> 5-Carboxy-2-pentenoyl-CoA. 3-Oxo-5,6-dehydrosuberyl-CoA + CoA <=> 5-Carboxy-2-pentenoyl-CoA + Acetyl-CoA (R09839, EC 2.3.1.223). Catalysed by 2-(1,2-epoxy-1,2-dihydrophenyl)acetyl-CoA isomerase: KI430_09830.
7. 5-Carboxy-2-pentenoyl-CoA <=> (3S)-3-Hydroxyadipyl-CoA. Reaction R06942. No gene is listed for this step.
8. (3S)-3-Hydroxyadipyl-CoA <=> 3-Oxoadipyl-CoA. (3S)-3-Hydroxyadipyl-CoA + NAD+ <=> 3-Oxoadipyl-CoA + NADH + H+ (R06941, EC 1.1.1.157). Catalysed by 3-hydroxybutyryl-CoA dehydrogenase: KI430_14680, KI430_16950.
9. 3-Oxoadipyl-CoA <=> Succinyl-CoA. Succinyl-CoA + Acetyl-CoA <=> CoA + 3-Oxoadipyl-CoA (R00829, EC 2.3.1.16, 2.3.1.174). Catalysed by acetyl-CoA acyltransferase: KI430_03990; 3-oxoadipyl-CoA thiolase: pcaF (KI430_14685).

Methylcitrate cycle (module M00982, partly present)
1. Oxaloacetate + Propanoyl-CoA <=> 2-Methylcitrate. Reaction R00931. No gene is listed for this step.
2. 2-Methylcitrate <=> 2-Methyl-trans-aconitate. Reaction R11263. No gene is listed for this step.
3. 2-Methyl-trans-aconitate <=> (Z)-But-2-ene-1,2,3-tricarboxylate. Reaction R11264. No gene is listed for this step.
4. (Z)-But-2-ene-1,2,3-tricarboxylate <=> (2S,3R)-3-Hydroxybutane-1,2,3-tricarboxylate. (2S,3R)-3-Hydroxybutane-1,2,3-tricarboxylate <=> (Z)-But-2-ene-1,2,3-tricarboxylate + H2O (R04425, EC 4.2.1.99). Catalysed by aconitate hydratase 2 / 2-methylisocitrate dehydratase: KI430_10825; aconitate hydratase A / 2-methylisocitrate dehydratase: KI430_10830.
5. (2S,3R)-3-Hydroxybutane-1,2,3-tricarboxylate <=> Succinate. Reaction R00409. No gene is listed for this step.
6. Succinate <=> Fumarate. Reaction R02164 (KI430_15590, KI430_15585, KI430_15595), as in step 6 of module M00173.
7. Fumarate <=> (S)-Malate. Reaction R01082 (fumC), as in step 5 of module M00173.
8. (S)-Malate <=> Oxaloacetate. Reaction R00342 (KI430_07330), as in step 2 of module M00168. Alternatively: (S)-Malate + Quinone <=> Oxaloacetate + Hydroquinone (R00361, EC 1.1.5.4). Catalysed by malate dehydrogenase (quinone): mqo (KI430_15285).

Further reactions
- Acetyl-CoA <=> Malonyl-CoA. ATP + Acetyl-CoA + HCO3- <=> ADP + Orthophosphate + Malonyl-CoA (R00742, EC 6.4.1.2). Catalysed by acetyl-CoA carboxylase, biotin carboxylase subunit: accC (KI430_15155); acetyl-CoA carboxylase carboxyl transferase subunit alpha: KI430_15110; acetyl-CoA carboxylase carboxyl transferase subunit beta: accD (KI430_13405); acetyl-CoA carboxylase biotin carboxyl carrier protein: accB (KI430_15160).
- (S)-Methylmalonyl-CoA <=> (R)-Methylmalonyl-CoA. (R)-Methylmalonyl-CoA <=> (S)-Methylmalonyl-CoA (R02765, EC 5.1.99.1). Catalysed by methylmalonyl-CoA/ethylmalonyl-CoA epimerase: mce (KI430_03275).
- (R)-Methylmalonyl-CoA <=> Succinyl-CoA (R00833, EC 5.4.99.2). Catalysed by methylmalonyl-CoA mutase: KI430_03920, scpA (KI430_13320).
- (S)-3-Hydroxybutanoyl-CoA <=> Acetoacetyl-CoA. (S)-3-Hydroxybutanoyl-CoA + NAD+ <=> Acetoacetyl-CoA + NADH + H+ (R01975, EC 1.1.1.35). Catalysed by 3-hydroxyacyl-CoA dehydrogenase: KI430_03985.
- Acetoacetyl-CoA <=> Acetyl-CoA. 2 Acetyl-CoA <=> CoA + Acetoacetyl-CoA (R00238, EC 2.3.1.16, 2.3.1.9). Catalysed by acetyl-CoA C-acetyltransferase: KI430_06535; acetyl-CoA acyltransferase: KI430_03990.
- (2S)-Ethylmalonyl-CoA <=> (2R)-Ethylmalonyl-CoA (R09979, EC 5.1.99.1). Catalysed by methylmalonyl-CoA/ethylmalonyl-CoA epimerase: mce.
- Oxaloacetate + Acetyl-CoA <=> Citrate. Citrate + CoA <=> Acetyl-CoA + H2O + Oxaloacetate (R00351, EC 2.3.3.1). Catalysed by citrate synthase: KI430_11615.
- Isocitrate <=> Oxalosuccinate. Isocitrate + NADP+ <=> Oxalosuccinate + NADPH + H+ (R01899, EC 1.1.1.42). Catalysed by isocitrate dehydrogenase: KI430_03855.
- Oxalosuccinate <=> 2-Oxoglutarate. Oxalosuccinate <=> 2-Oxoglutarate + CO2 (R00268, EC 1.1.1.42). Catalysed by isocitrate dehydrogenase: KI430_03855.
- 2-Oxoglutarate <=> L-Glutamate. L-Glutamate + NADP+ + H2O <=> 2-Oxoglutarate + Ammonia + NADPH + H+ (R00248, EC 1.4.1.13, 1.4.1.4). Catalysed by glutamate dehydrogenase (NADP+): gdhA (KI430_12335); glutamate synthase (NADPH) large chain: gltB (KI430_07430); glutamate synthase (NADPH) small chain: KI430_07425.
- 5-Oxopentanoate <=> Glutarate. 5-Oxopentanoate + NAD+ + H2O <=> Glutarate + NADH + H+ (R02401, EC 1.2.1.20). Catalysed by succinate-semialdehyde dehydrogenase / glutarate-semialdehyde dehydrogenase: KI430_16840.
- Glutaryl-CoA <=> Crotonoyl-CoA. Glutaryl-CoA + Electron-transferring flavoprotein <=> Crotonoyl-CoA + Reduced electron-transferring flavoprotein + CO2 (R02488, EC 1.3.8.6). Catalysed by glutaryl-CoA dehydrogenase: KI430_03415, KI430_13110.
- L-2-Aminoadipate 6-semialdehyde <=> L-2-Aminoadipate (R13037). Catalysed by L-aminoadipate-semialdehyde dehydrogenase: KI430_07940.
- Glycine <=> L-Serine. 5,10-Methylenetetrahydrofolate + Glycine + H2O <=> Tetrahydrofolate + L-Serine (R00945, EC 2.1.2.1). Catalysed by glycine hydroxymethyltransferase: KI430_10440.
- Hydroxypyruvate <=> D-Glycerate. D-Glycerate + NAD+ <=> Hydroxypyruvate + NADH + H+ (R01388, EC 1.1.1.26). Catalysed by glyoxylate reductase: KI430_06730.
- 2-Phospho-D-glycerate <=> Phosphoenolpyruvate. 2-Phospho-D-glycerate <=> Phosphoenolpyruvate + H2O (R00658, EC 4.2.1.11). Catalysed by enolase 1/2/3: eno (KI430_11620).
- 2-Hydroxy-6-ketononatrienedioate <=> 2-Hydroxy-2,4-pentadienoate. 2-Hydroxy-6-ketononatrienedioate + H2O <=> 2-Hydroxy-2,4-pentadienoate + Fumarate (R06789, EC 3.7.1.14). Catalysed by 2-hydroxy-6-oxonona-2,4-dienedioate hydrolase: KI430_13450.
- Acetate <=> Acetyl-CoA. ATP + Acetate + CoA <=> AMP + Diphosphate + Acetyl-CoA (R00235, EC 6.2.1.1). Catalysed by acetyl-CoA synthetase: acs (KI430_17720).
- 10-Formyltetrahydrofolate <=> 5,10-Methenyltetrahydrofolate. 5,10-Methenyltetrahydrofolate + H2O <=> 10-Formyltetrahydrofolate + H+ (R01655, EC 3.5.4.9). Catalysed by methylenetetrahydrofolate dehydrogenase (NADP+) / methenyltetrahydrofolate cyclohydrolase: KI430_12700.
- 5,10-Methenyltetrahydrofolate <=> 5,10-Methylenetetrahydrofolate. 5,10-Methylenetetrahydrofolate + NADP+ <=> 5,10-Methenyltetrahydrofolate + NADPH (R01220, EC 1.5.1.5). Catalysed by methylenetetrahydrofolate dehydrogenase (NADP+) / methenyltetrahydrofolate cyclohydrolase: KI430_12700.
- 5,10-Methylenetetrahydrofolate <=> 5-Methyltetrahydrofolate. 5-Methyltetrahydrofolate + NAD+ <=> 5,10-Methylenetetrahydrofolate + NADH + H+ (R07168, EC 1.5.1.54). Catalysed by methylenetetrahydrofolate reductase (NADH): metF (KI430_11695).
- (2R)-3-Sulfolactate <=> 3-Sulfopyruvate. (2R)-3-Sulfolactate + NAD+ <=> 3-Sulfopyruvate + NADH + H+ (R07136, EC 1.1.1.37). Catalysed by malate dehydrogenase: KI430_07330.
- L-Aspartate <=> 4-Phospho-L-aspartate. ATP + L-Aspartate <=> ADP + 4-Phospho-L-aspartate (R00480, EC 2.7.2.4). Catalysed by aspartate kinase: KI430_17490; bifunctional aspartokinase / homoserine dehydrogenase 1: thrA (KI430_00840), KI430_11715.
- 4-Phospho-L-aspartate <=> L-Aspartate 4-semialdehyde. L-Aspartate 4-semialdehyde + Orthophosphate + NADP+ <=> 4-Phospho-L-aspartate + NADPH + H+ (R02291, EC 1.2.1.11). Catalysed by aspartate-semialdehyde dehydrogenase: KI430_13645.
- L-Ribulose 5-phosphate <=> D-Xylulose 5-phosphate (R05850, EC 5.1.3.4). Catalysed by L-ribulose-5-phosphate 4-epimerase: KI430_00250.
- D-Fructose 6-phosphate <=> D-Fructose 1,6-bisphosphate. ATP + D-Fructose 6-phosphate <=> ADP + D-Fructose 1,6-bisphosphate (R00756, EC 2.7.1.11). Catalysed by 6-phosphofructokinase 1: pfkA (KI430_07335).
- Oxaloacetate <=> Phosphoenolpyruvate. ATP + Oxaloacetate <=> ADP + Phosphoenolpyruvate + CO2 (R00341, EC 4.1.1.49). Catalysed by phosphoenolpyruvate carboxykinase (ATP): pckA (KI430_11885).
